One subsystem of iCTH725 (maranasgroup/iCTH669), a genome-scale metabolic model of an organism or community that the file does not name: 3 reactions and 3 genes.
The model file names no subsystems; reactions are grouped by the subsystem or pathway that their identifiers have in BiGG, VMH, KEGG or MetaCyc, so a group may be only a fragment of its pathway.

1. UTP-glucose-1-phosphate uridylyltransferase, EC 2.7.7.9
   Glucose 1 phosphate c + UTP_c <=> PPi_c + UDP glucose c  (cytosol)
   Genes: CLO1313_RS14460_CDS_1 [CLO1313_RS14460]

2. Phosphofructokinase (tagatose, UTP), EC 2.7.1.11
   D Tagatose 6 phosphate c + UTP_c => H plus c + D Tagatose 1 6 biphosphate c + UDP_c  (cytosol)
   Genes: CLO1313_RS05090_CDS_1 [CLO1313_RS05090] or CLO1313_RS09485_CDS_1 [CLO1313_RS09485]

3. Phosphofructokinase (tagatose, ITP), EC 2.7.1.11
   ITP_c + D Tagatose 6 phosphate c => H plus c + IDP_c + D Tagatose 1 6 biphosphate c  (cytosol)
   Genes: CLO1313_RS05090_CDS_1 [CLO1313_RS05090] or CLO1313_RS09485_CDS_1 [CLO1313_RS09485]

Genes: CLO1313_RS14460_CDS_1, CLO1313_RS05090_CDS_1, CLO1313_RS09485_CDS_1

Subsystem: Galactose metabolism